A KEGG organism pathway
Organism: Corynebacterium ulcerans 210932 (Prokaryotes > Bacteria > Actinomycetota > Corynebacterium)
Projected from a reference pathway through KEGG orthologs, so not all of it need apply to this organism.

Reaction sequence 1
(1) beta-D-Glucose 6-phosphate <=> D-Glucono-1,5-lactone 6-phosphate. beta-D-Glucose 6-phosphate + NADP+ <=> D-Glucono-1,5-lactone 6-phosphate + NADPH + H+ (R02736, EC 1.1.1.363, 1.1.1.49). Catalysed by glucose-6-phosphate 1-dehydrogenase: zwf (Cul210932_1268). Alternatively: beta-D-Glucose 6-phosphate + NAD+ <=> D-Glucono-1,5-lactone 6-phosphate + NADH + H+ (R10907, EC 1.1.1.363). Catalysed by glucose-6-phosphate 1-dehydrogenase: zwf.
(2) D-Glucono-1,5-lactone 6-phosphate <=> 6-Phospho-D-gluconate. D-Glucono-1,5-lactone 6-phosphate + H2O <=> 6-Phospho-D-gluconate (R02035, EC 3.1.1.31). Catalysed by 6-phosphogluconolactonase: pgl (Cul210932_1270).
(3) 6-Phospho-D-gluconate <=> D-Ribulose 5-phosphate. 6-Phospho-D-gluconate + NADP+ <=> D-Ribulose 5-phosphate + CO2 + NADPH + H+ (R01528, EC 1.1.1.44). Catalysed by 6-phosphogluconate dehydrogenase: gnd (Cul210932_1113). Alternatively: 6-Phospho-D-gluconate + NAD+ <=> D-Ribulose 5-phosphate + CO2 + NADH + H+ (R10221, EC 1.1.1.343). Catalysed by 6-phosphogluconate dehydrogenase: gnd.
(4) D-Ribulose 5-phosphate <=> D-Xylulose 5-phosphate (R01529, EC 5.1.3.1). Catalysed by ribulose-phosphate 3-epimerase: rpe (Cul210932_1285).
(5) From the product of step 3: D-Ribulose 5-phosphate <=> D-Ribose 5-phosphate. D-Ribose 5-phosphate <=> D-Ribulose 5-phosphate (R01056, EC 5.3.1.6). Catalysed by ribose 5-phosphate isomerase B: ripB (Cul210932_1783).
(6) D-Ribose 5-phosphate + D-Xylulose 5-phosphate <=> Sedoheptulose 7-phosphate + D-Glyceraldehyde 3-phosphate. Sedoheptulose 7-phosphate + D-Glyceraldehyde 3-phosphate <=> D-Ribose 5-phosphate + D-Xylulose 5-phosphate (R01641, EC 2.2.1.1). Catalysed by transketolase: tkt (Cul210932_1266).
(7) Sedoheptulose 7-phosphate + D-Glyceraldehyde 3-phosphate <=> D-Erythrose 4-phosphate + D-Fructose 6-phosphate (R08575, EC 2.2.1.2). Catalysed by transaldolase: tal (Cul210932_1267).
(8) D-Erythrose 4-phosphate + D-Xylulose 5-phosphate <=> D-Fructose 6-phosphate + D-Glyceraldehyde 3-phosphate. D-Fructose 6-phosphate + D-Glyceraldehyde 3-phosphate <=> D-Erythrose 4-phosphate + D-Xylulose 5-phosphate (R01067, EC 2.2.1.1). Catalysed by transketolase: tkt.
(9) D-Fructose 6-phosphate <=> alpha-D-Glucose 6-phosphate. alpha-D-Glucose 6-phosphate <=> D-Fructose 6-phosphate (R13199, EC 5.3.1.9). Catalysed by glucose-6-phosphate isomerase: pgi (Cul210932_0718).
(10) alpha-D-Glucose 6-phosphate <=> beta-D-Glucose 6-phosphate (R02739, EC 5.1.3.15, 5.3.1.9). Catalysed by glucose-6-phosphate 1-epimerase: Cul210932_2302; glucose-6-phosphate isomerase: pgi.

Reaction sequence 2
(1) Acetyl-CoA <=> Acetyl phosphate. Acetyl-CoA + Orthophosphate <=> CoA + Acetyl phosphate (R00230, EC 2.3.1.8). Catalysed by phosphate acetyltransferase: eutD (Cul210932_2036).
(2) Acetyl phosphate <=> Acetate. ATP + Acetate <=> ADP + Acetyl phosphate (R00315, EC 2.7.2.1). Catalysed by acetate kinase: ackA (Cul210932_2035).

Reaction sequence 3
(1) Phosphoenolpyruvate + CO2 <=> Oxaloacetate. Orthophosphate + Oxaloacetate <=> H2O + Phosphoenolpyruvate + CO2 (R00345, EC 4.1.1.31). Catalysed by phosphoenolpyruvate carboxylase: ppc (Cul210932_1272).
(2) Oxaloacetate <=> (S)-Malate. (S)-Malate + NAD+ <=> Oxaloacetate + NADH + H+ (R00342, EC 1.1.1.37). Catalysed by malate dehydrogenase: mdh (Cul210932_1771).

Reaction sequence 4 (genes listed for only part of it)
(1) CO2 + D-Ribulose 1,5-bisphosphate <=> 3-Phospho-D-glycerate. Reaction R00024. No gene is listed for this step.
(2) 3-Phospho-D-glycerate <=> 3-Phospho-D-glyceroyl phosphate. ATP + 3-Phospho-D-glycerate <=> ADP + 3-Phospho-D-glyceroyl phosphate (R01512, EC 2.7.2.3). Catalysed by phosphoglycerate kinase: pgk (Cul210932_1274).
(3) 3-Phospho-D-glyceroyl phosphate <=> D-Glyceraldehyde 3-phosphate. D-Glyceraldehyde 3-phosphate + Orthophosphate + NAD+ <=> 3-Phospho-D-glyceroyl phosphate + NADH + H+ (R01061, EC 1.2.1.12). Catalysed by glyceraldehyde 3-phosphate dehydrogenase (phosphorylating): gap (Cul210932_0773), gapA (Cul210932_1275).
(4) D-Glyceraldehyde 3-phosphate <=> Glycerone phosphate (R01015, EC 5.3.1.1). Catalysed by triosephosphate isomerase (TIM): tpiA (Cul210932_1273).
(5) D-Glyceraldehyde 3-phosphate + Glycerone phosphate <=> D-Fructose 1,6-bisphosphate. D-Fructose 1,6-bisphosphate <=> Glycerone phosphate + D-Glyceraldehyde 3-phosphate (R01068, EC 4.1.2.13). Catalysed by fructose-bisphosphate aldolase, class II: fbaA (Cul210932_2069).
(6) D-Fructose 1,6-bisphosphate <=> D-Fructose 6-phosphate. D-Fructose 1,6-bisphosphate + H2O <=> D-Fructose 6-phosphate + Orthophosphate (R00762, EC 3.1.3.11). Catalysed by fructose-1,6-bisphosphatase II: glpX (Cul210932_0823).
(7) D-Fructose 6-phosphate + D-Glyceraldehyde 3-phosphate <=> D-Erythrose 4-phosphate + D-Xylulose 5-phosphate. Reaction R01067 (tkt), as in step 8 of reaction sequence 1.
(8) D-Erythrose 4-phosphate + Glycerone phosphate <=> Sedoheptulose 1,7-bisphosphate. Sedoheptulose 1,7-bisphosphate <=> Glycerone phosphate + D-Erythrose 4-phosphate (R01829, EC 4.1.2.13). Catalysed by fructose-bisphosphate aldolase, class II: fbaA.
(9) From the product of step 7: D-Erythrose 4-phosphate + D-Fructose 6-phosphate <=> Sedoheptulose 7-phosphate + D-Glyceraldehyde 3-phosphate. Reaction R08575 (tal), as in step 7 of reaction sequence 1.
(10) From the product of step 8: Sedoheptulose 1,7-bisphosphate <=> Sedoheptulose 7-phosphate. Reaction R01845. No gene is listed for this step.
(11) Sedoheptulose 7-phosphate + D-Glyceraldehyde 3-phosphate <=> D-Ribose 5-phosphate + D-Xylulose 5-phosphate. Reaction R01641 (tkt), as in step 6 of reaction sequence 1.
(12) D-Ribose 5-phosphate <=> D-Ribulose 5-phosphate. Reaction R01056 (ripB), as in step 5 of reaction sequence 1.
(13) From the product of step 11: D-Xylulose 5-phosphate <=> D-Ribulose 5-phosphate. Reaction R01529 (rpe), as in step 4 of reaction sequence 1.
(14) D-Ribulose 5-phosphate <=> D-Ribulose 1,5-bisphosphate. Reaction R01523. No gene is listed for this step.

Reaction sequence 5 (genes listed for only part of it)
(1) Acetyl-CoA <=> Pyruvate. Reaction R01196 or R10866. No gene is listed for this step.
(2) Pyruvate <=> Phosphoenolpyruvate. Reaction R00199 or R00206. No gene is listed for this step.
(3) Phosphoenolpyruvate <=> Oxaloacetate. Reaction R00345 (ppc), as in step 1 of reaction sequence 3.
- Alternative to steps 2-3: Pyruvate <=> Oxaloacetate. ATP + Pyruvate + HCO3- <=> ADP + Orthophosphate + Oxaloacetate (R00344, EC 6.4.1.1). Catalysed by pyruvate carboxylase: pyc (Cul210932_0548).
(4) Oxaloacetate <=> (S)-Malate. Reaction R00342 (mdh), as in step 2 of reaction sequence 3.
(5) (S)-Malate <=> Fumarate. (S)-Malate <=> Fumarate + H2O (R01082, EC 4.2.1.2). Catalysed by fumarate hydratase, class II: fumC (Cul210932_0821).
(6) Fumarate <=> Succinate. Quinone + Succinate <=> Hydroquinone + Fumarate (R02164, EC 1.3.5.1). Catalysed by succinate dehydrogenase flavoprotein subunit: sdhA (Cul210932_0300); succinate dehydrogenase iron-sulfur subunit: sdhB (Cul210932_0301); succinate dehydrogenase cytochrome b subunit: sdhC (Cul210932_0299).
(7) Succinate <=> Succinyl-CoA. Reaction R00405. No gene is listed for this step.
(8) Succinyl-CoA <=> 2-Oxoglutarate. Reaction R01197. No gene is listed for this step.
(9) 2-Oxoglutarate <=> Isocitrate. Isocitrate + NADP+ <=> 2-Oxoglutarate + CO2 + NADPH + H+ (R00267, EC 1.1.1.42). Catalysed by isocitrate dehydrogenase: icd (Cul210932_0528).
(10) Isocitrate <=> cis-Aconitate. Isocitrate <=> cis-Aconitate + H2O (R01900, EC 4.2.1.3). Catalysed by aconitate hydratase: acn (Cul210932_1192).
(11) cis-Aconitate <=> Citrate. Citrate <=> cis-Aconitate + H2O (R01325, EC 4.2.1.3). Catalysed by aconitate hydratase: acn.
(12) Citrate <=> (3S)-Citryl-CoA. Reaction R01322. No gene is listed for this step.
(13) (3S)-Citryl-CoA <=> Oxaloacetate + Acetyl-CoA. Reaction R00354. No gene is listed for this step.

Reaction sequence 6 (genes listed for only part of it)
(1) Oxaloacetate + Propanoyl-CoA <=> 2-Methylcitrate. Reaction R00931. No gene is listed for this step.
(2) 2-Methylcitrate <=> 2-Methyl-trans-aconitate. Reaction R11263. No gene is listed for this step.
(3) 2-Methyl-trans-aconitate <=> (Z)-But-2-ene-1,2,3-tricarboxylate. Reaction R11264. No gene is listed for this step.
(4) (Z)-But-2-ene-1,2,3-tricarboxylate <=> (2S,3R)-3-Hydroxybutane-1,2,3-tricarboxylate. (2S,3R)-3-Hydroxybutane-1,2,3-tricarboxylate <=> (Z)-But-2-ene-1,2,3-tricarboxylate + H2O (R04425, EC 4.2.1.99). Catalysed by aconitate hydratase A / 2-methylisocitrate dehydratase: acn.
(5) (2S,3R)-3-Hydroxybutane-1,2,3-tricarboxylate <=> Succinate. Reaction R00409. No gene is listed for this step.
(6) Succinate <=> Fumarate. Reaction R02164 (sdhA, sdhB, sdhC), as in step 6 of reaction sequence 5.
(7) Fumarate <=> (S)-Malate. Reaction R01082 (fumC), as in step 5 of reaction sequence 5.
(8) (S)-Malate <=> Oxaloacetate. Reaction R00342 (mdh), as in step 2 of reaction sequence 3. Alternatively: (S)-Malate + Quinone <=> Oxaloacetate + Hydroquinone (R00361, EC 1.1.5.4). Catalysed by malate dehydrogenase (quinone): mqo (Cul210932_1472).

Further reactions
- Acetyl-CoA <=> Malonyl-CoA. ATP + Acetyl-CoA + HCO3- <=> ADP + Orthophosphate + Malonyl-CoA (R00742, EC 6.4.1.2). Catalysed by acetyl-CoA/propionyl-CoA/long-chain acyl-CoA carboxylase, biotin carboxylase, biotin carboxyl carrier protein: accBC (Cul210932_0552).
- Propenoyl-CoA <=> Propanoyl-CoA. Propanoyl-CoA + NADP+ <=> Propenoyl-CoA + NADPH + H+ (R00919, EC 1.3.1.-). Catalysed by acrylyl-CoA reductase (NADPH): mas (Cul210932_1811).
- Propanoyl-CoA <=> (S)-Methylmalonyl-CoA. ATP + Propanoyl-CoA + HCO3- <=> ADP + Orthophosphate + (S)-Methylmalonyl-CoA (R01859, EC 6.4.1.3). Catalysed by acetyl-CoA/propionyl-CoA/long-chain acyl-CoA carboxylase, biotin carboxylase, biotin carboxyl carrier protein: accBC; propionyl-CoA/long-chain acyl-CoA carboxylase carboxyl transferase subunit: pccB1 (Cul210932_0561), pccB2 (Cul210932_0562); acyl-CoA carboxylase epsilon subunit: accE (Cul210932_0560).
- (S)-Methylmalonyl-CoA <=> (R)-Methylmalonyl-CoA. (R)-Methylmalonyl-CoA <=> (S)-Methylmalonyl-CoA (R02765, EC 5.1.99.1). Catalysed by methylmalonyl-CoA/ethylmalonyl-CoA epimerase: Cul210932_0943.
- (R)-Methylmalonyl-CoA <=> Succinyl-CoA (R00833, EC 5.4.99.2). Catalysed by methylmalonyl-CoA mutase: sbm (Cul210932_1181), mutA (Cul210932_1182).
- (2S)-Ethylmalonyl-CoA <=> (2R)-Ethylmalonyl-CoA (R09979, EC 5.1.99.1). Catalysed by methylmalonyl-CoA/ethylmalonyl-CoA epimerase: Cul210932_0943.
- Oxaloacetate + Acetyl-CoA <=> Citrate. Citrate + CoA <=> Acetyl-CoA + H2O + Oxaloacetate (R00351, EC 2.3.3.1). Catalysed by citrate synthase: gltA (Cul210932_0682).
- Isocitrate <=> Oxalosuccinate. Isocitrate + NADP+ <=> Oxalosuccinate + NADPH + H+ (R01899, EC 1.1.1.42). Catalysed by isocitrate dehydrogenase: icd.
- Oxalosuccinate <=> 2-Oxoglutarate. Oxalosuccinate <=> 2-Oxoglutarate + CO2 (R00268, EC 1.1.1.42). Catalysed by isocitrate dehydrogenase: icd.
- 2-Oxoglutarate <=> L-Glutamate. L-Glutamate + NADP+ + H2O <=> 2-Oxoglutarate + Ammonia + NADPH + H+ (R00248, EC 1.4.1.4). Catalysed by glutamate dehydrogenase (NADP+): gdh (Cul210932_1529).
- 5-Aminopentanoate <=> 5-Oxopentanoate. 5-Aminopentanoate + 2-Oxoglutarate <=> 5-Oxopentanoate + L-Glutamate (R02274, EC 2.6.1.48). Catalysed by 4-aminobutyrate aminotransferase / (S)-3-amino-2-methylpropionate transaminase / 5-aminovalerate transaminase: gabT (Cul210932_2295).
- 5-Oxopentanoate <=> Glutarate. 5-Oxopentanoate + NAD+ + H2O <=> Glutarate + NADH + H+ (R02401, EC 1.2.1.20). Catalysed by succinate-semialdehyde dehydrogenase / glutarate-semialdehyde dehydrogenase: gabD (Cul210932_0719), Cul210932_2146, Cul210932_2294, Cul210932_2297.
- Glycine <=> L-Serine. 5,10-Methylenetetrahydrofolate + Glycine + H2O <=> Tetrahydrofolate + L-Serine (R00945, EC 2.1.2.1). Catalysed by glycine hydroxymethyltransferase: glyA (Cul210932_0812).
- D-Glycerate <=> 2-Phospho-D-glycerate. D-Glycerate + ATP <=> 2-Phospho-D-glycerate + ADP (R08572, EC 2.7.1.165). Catalysed by glycerate 2-kinase: glxK (Cul210932_1530).
- 2-Phospho-D-glycerate <=> Phosphoenolpyruvate. 2-Phospho-D-glycerate <=> Phosphoenolpyruvate + H2O (R00658, EC 4.2.1.11). Catalysed by enolase 1/2/3: eno (Cul210932_0796).
- Formate + Tetrahydrofolate <=> 10-Formyltetrahydrofolate. Tetrahydrofolate + Formate + ATP <=> ADP + Orthophosphate + 10-Formyltetrahydrofolate (R00943, EC 6.3.4.3). Catalysed by formate--tetrahydrofolate ligase: fhs (Cul210932_1157).
- 10-Formyltetrahydrofolate <=> 5,10-Methenyltetrahydrofolate. 5,10-Methenyltetrahydrofolate + H2O <=> 10-Formyltetrahydrofolate + H+ (R01655, EC 3.5.4.9). Catalysed by methylenetetrahydrofolate dehydrogenase (NADP+) / methenyltetrahydrofolate cyclohydrolase: folD (Cul210932_0517).
- 5,10-Methenyltetrahydrofolate <=> 5,10-Methylenetetrahydrofolate. 5,10-Methylenetetrahydrofolate + NADP+ <=> 5,10-Methenyltetrahydrofolate + NADPH (R01220, EC 1.5.1.5). Catalysed by methylenetetrahydrofolate dehydrogenase (NADP+) / methenyltetrahydrofolate cyclohydrolase: folD.
- 5,10-Methylenetetrahydrofolate <=> 5-Methyltetrahydrofolate. 5-Methyltetrahydrofolate + NAD+ <=> 5,10-Methylenetetrahydrofolate + NADH + H+ (R07168, EC 1.5.1.54). Catalysed by methylenetetrahydrofolate reductase (NADH): metF (Cul210932_1596).
- (2R)-3-Sulfolactate <=> 3-Sulfopyruvate. (2R)-3-Sulfolactate + NAD+ <=> 3-Sulfopyruvate + NADH + H+ (R07136, EC 1.1.1.37). Catalysed by malate dehydrogenase: mdh.
- L-Aspartate <=> 4-Phospho-L-aspartate. ATP + L-Aspartate <=> ADP + 4-Phospho-L-aspartate (R00480, EC 2.7.2.4). Catalysed by aspartate kinase: lysC (Cul210932_0236).
- 4-Phospho-L-aspartate <=> L-Aspartate 4-semialdehyde. L-Aspartate 4-semialdehyde + Orthophosphate + NADP+ <=> 4-Phospho-L-aspartate + NADPH + H+ (R02291, EC 1.2.1.11). Catalysed by aspartate-semialdehyde dehydrogenase: asd (Cul210932_0239).
- Ascorbate <=> L-Ascorbate 6-phosphate. Protein N(pi)-phospho-L-histidine + Ascorbate <=> Protein histidine + L-Ascorbate 6-phosphate (R07671, EC 2.7.1.194). Catalysed by ascorbate PTS system EIIA or EIIAB component: sgaA (Cul210932_0130); ascorbate PTS system EIIC component: ulaA (Cul210932_0131).
- D-Fructose 6-phosphate <=> D-Fructose 1,6-bisphosphate. ATP + D-Fructose 6-phosphate <=> ADP + D-Fructose 1,6-bisphosphate (R00756, EC 2.7.1.11). Catalysed by ATP-dependent phosphofructokinase / diphosphate-dependent phosphofructokinase: pfkA (Cul210932_0970).
- Nitrite <=> Ammonia. Ammonia + 2 H2O + 6 Ferricytochrome c <=> Nitrite + 6 Ferrocytochrome c + 6 H+ (R05712, EC 1.7.2.2). Catalysed by nitrite reductase (cytochrome c-552): nrfA (Cul210932_2053); cytochrome c nitrite reductase small subunit: nrfC (Cul210932_2054).
- Acetaldehyde <=> Acetate. Acetaldehyde + NADP+ + H2O <=> Acetate + NADPH + H+ (R00711, EC 1.2.1.-). Catalysed by aldehyde dehydrogenase: aldH (Cul210932_2103).
- Succinate <=> Succinyl-CoA. Succinyl-CoA + Acetate <=> Acetyl-CoA + Succinate (R10343, EC 2.8.3.18). Catalysed by succinyl-CoA:acetate CoA-transferase: cat (Cul210932_1897).
- Pyruvate <=> Phosphoenolpyruvate. ATP + Pyruvate <=> ADP + Phosphoenolpyruvate (R00200, EC 2.7.1.40). Catalysed by pyruvate kinase: pyk (Cul210932_1537).
- Pyruvate <=> Acetyl-CoA. Pyruvate + CoA + NAD+ <=> Acetyl-CoA + CO2 + NADH + H+ (R00209, EC 1.2.1.104). Catalysed by pyruvate dehydrogenase E1 component: aceE (Cul210932_1671); dihydrolipoyl dehydrogenase: lpd (Cul210932_0297); pyruvate dehydrogenase E2 component (dihydrolipoyllysine-residue acetyltransferase): aceF (Cul210932_1624).
- Pyruvate <=> Acetyl-CoA. Acetyl-CoA + Formate <=> CoA + Pyruvate (R00212, EC 2.3.1.54). Catalysed by formate C-acetyltransferase: pflB (Cul210932_0311).
- Succinate semialdehyde <=> Succinate. Succinate semialdehyde + NAD+ + H2O <=> Succinate + NADH + H+ (R00713, EC 1.2.1.16). Catalysed by succinate-semialdehyde dehydrogenase / glutarate-semialdehyde dehydrogenase: gabD, Cul210932_2146, Cul210932_2294, Cul210932_2297.
- Succinate semialdehyde <=> Succinate. Succinate semialdehyde + NADP+ + H2O <=> Succinate + NADPH + H+ (R00714, EC 1.2.1.16, 1.2.1.79). Catalysed by succinate-semialdehyde dehydrogenase / glutarate-semialdehyde dehydrogenase: gabD, Cul210932_2146, Cul210932_2294, Cul210932_2297.
- Oxaloacetate <=> Phosphoenolpyruvate. GTP + Oxaloacetate <=> GDP + Phosphoenolpyruvate + CO2 (R00431, EC 4.1.1.32). Catalysed by phosphoenolpyruvate carboxykinase (GTP): pckG (Cul210932_2156).
- Oxaloacetate <=> Phosphoenolpyruvate. ITP + Oxaloacetate <=> IDP + Phosphoenolpyruvate + CO2 (R00726, EC 4.1.1.32). Catalysed by phosphoenolpyruvate carboxykinase (GTP): pckG.
- 2-Oxoglutarate <=> Succinyl-CoA. 2-Oxoglutarate + CoA + NAD+ <=> Succinyl-CoA + CO2 + NADH + H+ (R08549, EC 1.2.1.105). Catalysed by dihydrolipoyl dehydrogenase: lpd; multifunctional 2-oxoglutarate metabolism enzyme: odhA (Cul210932_0885).
- 4-Aminobutanoate <=> Succinate semialdehyde. 4-Aminobutanoate + 2-Oxoglutarate <=> Succinate semialdehyde + L-Glutamate (R01648, EC 2.6.1.19). Catalysed by 4-aminobutyrate aminotransferase / (S)-3-amino-2-methylpropionate transaminase / 5-aminovalerate transaminase: gabT.
- L-Glutamate <=> L-Glutamyl-tRNA(Glu). tRNA(Glu) + L-Glutamate + ATP <=> L-Glutamyl-tRNA(Glu) + Diphosphate + AMP (R05578, EC 6.1.1.17). Catalysed by glutamyl-tRNA synthetase: gluQ (Cul210932_0198), gltX (Cul210932_0996).
- L-Glutamyl-tRNA(Glu) <=> (S)-4-Amino-5-oxopentanoate. L-Glutamyl-tRNA(Glu) + NADPH + H+ <=> (S)-4-Amino-5-oxopentanoate + tRNA(Glu) + NADP+ (R04109, EC 1.2.1.70). Catalysed by glutamyl-tRNA reductase: hemA (Cul210932_0332).
- (S)-4-Amino-5-oxopentanoate <=> 5-Aminolevulinate. 5-Aminolevulinate <=> (S)-4-Amino-5-oxopentanoate (R02272, EC 5.4.3.8). Catalysed by glutamate-1-semialdehyde 2,1-aminomutase: hemL (Cul210932_0341).
- 5-Aminolevulinate <=> Porphobilinogen. 2 5-Aminolevulinate <=> Porphobilinogen + 2 H2O (R00036, EC 4.2.1.24). Catalysed by porphobilinogen synthase: hemB (Cul210932_0335).
- Porphobilinogen <=> Hydroxymethylbilane. 4 Porphobilinogen + H2O <=> Hydroxymethylbilane + 4 Ammonia (R00084, EC 2.5.1.61). Catalysed by hydroxymethylbilane synthase: hemC (Cul210932_0333).
- Hydroxymethylbilane <=> Uroporphyrinogen III. Hydroxymethylbilane <=> Uroporphyrinogen III + H2O (R03165, EC 4.2.1.75). Catalysed by uroporphyrinogen III methyltransferase / synthase: hemD (Cul210932_0334).
- Uroporphyrinogen III <=> Precorrin 2. 2 S-Adenosyl-L-methionine + Uroporphyrinogen III <=> 2 S-Adenosyl-L-homocysteine + Precorrin 2 (R03194, EC 2.1.1.107). Catalysed by uroporphyrin-III C-methyltransferase: cobA (Cul210932_1464); uroporphyrinogen III methyltransferase / synthase: hemD.
- 3-Phospho-D-glycerate <=> 3-Phosphonooxypyruvate. 3-Phospho-D-glycerate + NAD+ <=> 3-Phosphonooxypyruvate + NADH + H+ (R01513, EC 1.1.1.95). Catalysed by D-3-phosphoglycerate dehydrogenase / 2-oxoglutarate reductase: serA (Cul210932_0988).
- D-Fructose 6-phosphate <=> D-Fructose 1,6-bisphosphate. Diphosphate + D-Fructose 6-phosphate <=> Orthophosphate + D-Fructose 1,6-bisphosphate (R00764, EC 2.7.1.90). Catalysed by ATP-dependent phosphofructokinase / diphosphate-dependent phosphofructokinase: pfkA.
- D-Ribose 5-phosphate <=> 5-Phospho-alpha-D-ribose 1-diphosphate. ATP + D-Ribose 5-phosphate <=> AMP + 5-Phospho-alpha-D-ribose 1-diphosphate (R01049, EC 2.7.6.1). Catalysed by ribose-phosphate pyrophosphokinase: prs (Cul210932_0785).
- L-Serine <=> O-Acetyl-L-serine. L-Serine + Acetyl-CoA <=> O-Acetyl-L-serine + CoA (R00586, EC 2.3.1.30). Catalysed by serine O-acetyltransferase: cysE (Cul210932_1885).
- Hydrogen sulfide + O-Acetyl-L-serine <=> Acetate + L-Cysteine. O-Acetyl-L-serine + Hydrogen sulfide <=> L-Cysteine + Acetate (R00897, EC 2.5.1.47). Catalysed by cysteine synthase: Cul210932_1884.
- L-Serine <=> 5,10-Methylenetetrahydromethanopterin. L-Serine + 5,6,7,8-Tetrahydromethanopterin <=> 5,10-Methylenetetrahydromethanopterin + Glycine + H2O (R09099, EC 2.1.2.1). Catalysed by glycine hydroxymethyltransferase: glyA.
- 2-Phospho-D-glycerate <=> 3-Phospho-D-glycerate (R01518, EC 5.4.2.11). Catalysed by 2,3-bisphosphoglycerate-dependent phosphoglycerate mutase: gpmA (Cul210932_0317).
- alpha-D-Glucose 6-phosphate <=> beta-D-Fructose 6-phosphate (R02740, EC 5.3.1.9). Catalysed by glucose-6-phosphate isomerase: pgi.
- 3-Fumarylpyruvate <=> Fumarate + Pyruvate. 3-Fumarylpyruvate + H2O <=> Fumarate + Pyruvate (R01085, EC 3.7.1.5). Catalysed by acylpyruvate hydrolase: hpaF (Cul210932_0215).
- D-Gluconic acid <=> 6-Phospho-D-gluconate. ATP + D-Gluconic acid <=> ADP + 6-Phospho-D-gluconate (R01737, EC 2.7.1.12). Catalysed by gluconokinase: idnK (Cul210932_0200).
- L-Aspartate 4-semialdehyde <=> (2S,4S)-4-Hydroxy-2,3,4,5-tetrahydrodipicolinate. L-Aspartate 4-semialdehyde + Pyruvate <=> (2S,4S)-4-Hydroxy-2,3,4,5-tetrahydrodipicolinate + H2O (R10147, EC 4.3.3.7). Catalysed by 4-hydroxy-tetrahydrodipicolinate synthase: dapA (Cul210932_1444), dapA1 (Cul210932_1815), nanL (Cul210932_2291).
- Urea <=> HCO3- + Ammonia. Urea + 2 H2O <=> HCO3- + 2 Ammonia (R13420, EC 3.5.1.5). Catalysed by urease subunit alpha: ureC (Cul210932_2132); urease subunit beta: ureB (Cul210932_2133); urease subunit gamma: ureA (Cul210932_2134).
- Ammonia <=> L-Glutamine. ATP + L-Glutamate + Ammonia <=> ADP + Orthophosphate + L-Glutamine (R00253, EC 6.3.1.2). Catalysed by glutamine synthetase: glnA1 (Cul210932_1639), glnA2 (Cul210932_1654).
- 3'-Phosphoadenylyl sulfate <=> Adenylyl sulfate. 3'-Phosphoadenylyl sulfate + H2O <=> Adenylyl sulfate + Orthophosphate (R00508, EC 3.1.3.7). Catalysed by 3'(2'), 5'-bisphosphate nucleotidase: cysQ (Cul210932_0713); bifunctional oligoribonuclease and PAP phosphatase NrnA: Cul210932_1455.
- Thiosulfate <=> Sulfite. Thiosulfate + Cyanide ion <=> Sulfite + Thiocyanate (R01931, EC 2.8.1.1). Catalysed by thiosulfate/3-mercaptopyruvate sulfurtransferase: sseA1 (Cul210932_0065), cysA (Cul210932_0553), sseB (Cul210932_2074).
- D-Glucose 1-phosphate <=> UDP-glucose. UTP + D-Glucose 1-phosphate <=> Diphosphate + UDP-glucose (R00289, EC 2.7.7.9). Catalysed by UTP--glucose-1-phosphate uridylyltransferase: galU (Cul210932_0747).
- UDP-glucose <=> UDP-glucuronate. UDP-glucose + H2O + 2 NAD+ <=> UDP-glucuronate + 2 NADH + 2 H+ (R00286, EC 1.1.1.22). Catalysed by UDPglucose 6-dehydrogenase: udgA (Cul210932_2142).
- O-Phospho-L-serine <=> L-Serine. O-Phospho-L-serine + H2O <=> L-Serine + Orthophosphate (R00582, EC 3.1.3.3). Catalysed by phosphoserine phosphatase: serB2 (Cul210932_1843).
- Ethanol <=> Acetaldehyde. Ethanol + NAD+ <=> Acetaldehyde + NADH + H+ (R00754, EC 1.1.1.1). Catalysed by alcohol dehydrogenase, propanol-preferring: adhA (Cul210932_2102).
- D-Fructose 1-phosphate <=> Glycerone phosphate. D-Fructose 1-phosphate <=> Glycerone phosphate + D-Glyceraldehyde (R02568, EC 4.1.2.13). Catalysed by fructose-bisphosphate aldolase, class II: fbaA.
- alpha-D-Glucose <=> beta-D-Glucose (R01602, EC 5.1.3.3). Catalysed by aldose 1-epimerase: yihR (Cul210932_0894).
- beta-D-Glucose <=> beta-D-Glucose 6-phosphate. ATP + beta-D-Glucose <=> ADP + beta-D-Glucose 6-phosphate (R01600, EC 2.7.1.2). Catalysed by glucokinase: glk (Cul210932_1605), nanK (Cul210932_2284).
- beta-D-Glucose <=> beta-D-Glucose 6-phosphate. Polyphosphate + beta-D-Glucose <=> Polyphosphate + beta-D-Glucose 6-phosphate (R02187, EC 2.7.1.63). Catalysed by polyphosphate glucokinase: ppgK (Cul210932_1384).
- alpha-D-Glucose <=> alpha-D-Glucose 6-phosphate. ATP + alpha-D-Glucose <=> ADP + alpha-D-Glucose 6-phosphate (R01786, EC 2.7.1.2). Catalysed by glucokinase: glk, nanK.
- alpha-D-Glucose <=> alpha-D-Glucose 6-phosphate. Polyphosphate + alpha-D-Glucose <=> Polyphosphate + alpha-D-Glucose 6-phosphate (R02189, EC 2.7.1.63). Catalysed by polyphosphate glucokinase: ppgK.
- D-Glucose 1-phosphate <=> alpha-D-Glucose 6-phosphate (R00959, EC 5.4.2.2). Catalysed by phosphoglucomutase: pgm (Cul210932_1872).
- Benzoyl phosphate <=> Benzoate. Benzoyl phosphate + H2O <=> Benzoate + Orthophosphate (R01421, EC 3.6.1.7). Catalysed by acylphosphatase: acyP (Cul210932_1521).
- L-Homoserine <=> O-Phospho-L-homoserine. ATP + L-Homoserine <=> ADP + O-Phospho-L-homoserine (R01771, EC 2.7.1.39). Catalysed by homoserine kinase: thrB (Cul210932_0923).
- O-Phospho-L-homoserine <=> L-Threonine. O-Phospho-L-homoserine + H2O <=> L-Threonine + Orthophosphate (R01466, EC 4.2.3.1). Catalysed by threonine synthase: thrC (Cul210932_1648).
- L-Homoserine <=> L-Aspartate 4-semialdehyde. L-Homoserine + NAD+ <=> L-Aspartate 4-semialdehyde + NADH + H+ (R01773, EC 1.1.1.3). Catalysed by homoserine dehydrogenase: hom (Cul210932_0922).
- L-Homoserine <=> L-Aspartate 4-semialdehyde. L-Homoserine + NADP+ <=> L-Aspartate 4-semialdehyde + NADPH + H+ (R01775, EC 1.1.1.3). Catalysed by homoserine dehydrogenase: hom.
- L-Homoserine <=> O-Succinyl-L-homoserine. Succinyl-CoA + L-Homoserine <=> CoA + O-Succinyl-L-homoserine (R01777, EC 2.3.1.46). Catalysed by homoserine O-acetyltransferase/O-succinyltransferase: metX (Cul210932_0520).
- (S)-Lactate <=> Pyruvate. (S)-Lactate + NAD+ <=> Pyruvate + NADH + H+ (R00703, EC 1.1.1.27). Catalysed by L-lactate dehydrogenase: ldh1 (Cul210932_0361), ldh2 (Cul210932_2203).
- N-Succinyl-LL-2,6-diaminoheptanedioate <=> LL-2,6-Diaminoheptanedioate. N-Succinyl-LL-2,6-diaminoheptanedioate + H2O <=> Succinate + LL-2,6-Diaminoheptanedioate (R02734, EC 3.5.1.18). Catalysed by succinyl-diaminopimelate desuccinylase: dapE (Cul210932_0866).
- LL-2,6-Diaminoheptanedioate <=> meso-2,6-Diaminoheptanedioate (R02735, EC 5.1.1.7). Catalysed by diaminopimelate epimerase: dapF (Cul210932_1421).
- meso-2,6-Diaminoheptanedioate <=> L-Lysine. meso-2,6-Diaminoheptanedioate <=> L-Lysine + CO2 (R00451, EC 4.1.1.20). Catalysed by diaminopimelate decarboxylase: lysA1 (Cul210932_0698), lysA2 (Cul210932_0921).
- D-Fructose <=> D-Fructose 1-phosphate. Protein N(pi)-phospho-L-histidine + D-Fructose <=> Protein histidine + D-Fructose 1-phosphate (R03232, EC 2.7.1.202). Catalysed by fructose PTS system EIIBC or EIIC component: ptsF (Cul210932_1412).
- D-Allose 6-phosphate <=> D-Allulose 6-phosphate (R09030, EC 5.3.1.6). Catalysed by ribose 5-phosphate isomerase B: ripB.
- O-Phospho-L-serine <=> 3-Phosphonooxypyruvate. O-Phospho-L-serine + 2-Oxoglutarate <=> 3-Phosphonooxypyruvate + L-Glutamate (R04173, EC 2.6.1.52). Catalysed by phosphoserine aminotransferase: serC (Cul210932_0681).
- 2,3,4,5-Tetrahydrodipicolinate <=> (2S,4S)-4-Hydroxy-2,3,4,5-tetrahydrodipicolinate. 2,3,4,5-Tetrahydrodipicolinate + NAD+ + H2O <=> (2S,4S)-4-Hydroxy-2,3,4,5-tetrahydrodipicolinate + NADH + H+ (R04198, EC 1.17.1.8). Catalysed by 4-hydroxy-tetrahydrodipicolinate reductase: dapB (Cul210932_1446).
- 2,3,4,5-Tetrahydrodipicolinate <=> (2S,4S)-4-Hydroxy-2,3,4,5-tetrahydrodipicolinate. 2,3,4,5-Tetrahydrodipicolinate + NADP+ + H2O <=> (2S,4S)-4-Hydroxy-2,3,4,5-tetrahydrodipicolinate + NADPH + H+ (R04199, EC 1.17.1.8). Catalysed by 4-hydroxy-tetrahydrodipicolinate reductase: dapB.
- 2,3,4,5-Tetrahydrodipicolinate <=> N-Succinyl-2-L-amino-6-oxoheptanedioate. Succinyl-CoA + 2,3,4,5-Tetrahydrodipicolinate + H2O <=> CoA + N-Succinyl-2-L-amino-6-oxoheptanedioate (R04365, EC 2.3.1.117). Catalysed by 2,3,4,5-tetrahydropyridine-2,6-dicarboxylate N-succinyltransferase: dapD (Cul210932_0863), dapD1 (Cul210932_0865).
- N-Succinyl-LL-2,6-diaminoheptanedioate <=> N-Succinyl-2-L-amino-6-oxoheptanedioate. N-Succinyl-LL-2,6-diaminoheptanedioate + 2-Oxoglutarate <=> N-Succinyl-2-L-amino-6-oxoheptanedioate + L-Glutamate (R04475, EC 2.6.1.17). Catalysed by acetylornithine/N-succinyldiaminopimelate aminotransferase: argD (Cul210932_1056); N-succinyldiaminopimelate aminotransferase: Cul210932_0665.
- trans-3-Chloro-2-propene-1-ol <=> trans-3-Chloroallyl aldehyde. trans-3-Chloro-2-propene-1-ol + NAD+ <=> trans-3-Chloroallyl aldehyde + NADH + H+ (R05233, EC 1.1.1.1). Catalysed by alcohol dehydrogenase, propanol-preferring: adhA.
- cis-3-Chloro-2-propene-1-ol <=> cis-3-Chloroallyl aldehyde. cis-3-Chloro-2-propene-1-ol + NAD+ <=> cis-3-Chloroallyl aldehyde + NADH + H+ (R05234, EC 1.1.1.1). Catalysed by alcohol dehydrogenase, propanol-preferring: adhA.
- 1-Hydroxymethylnaphthalene <=> 1-Naphthaldehyde. 1-Hydroxymethylnaphthalene + NAD+ <=> 1-Naphthaldehyde + NADH + H+ (R06917, EC 1.1.1.1). Catalysed by alcohol dehydrogenase, propanol-preferring: adhA.
- (2-Naphthyl)methanol <=> 2-Naphthaldehyde. (2-Naphthyl)methanol + NAD+ <=> 2-Naphthaldehyde + NADH + H+ (R06927, EC 1.1.1.1). Catalysed by alcohol dehydrogenase, propanol-preferring: adhA.
- Trinitrotoluene <=> 4-Hydroxylamino-2,6-dinitrotoluene. Trinitrotoluene + 2 NADPH + 2 H+ <=> 4-Hydroxylamino-2,6-dinitrotoluene + 2 NADP+ + H2O (R08014, EC 1.-.-.-). Catalysed by N-ethylmaleimide reductase: nemA (Cul210932_0375).
- Trinitrotoluene <=> 4-Hydroxylamino-2,6-dinitrotoluene. Trinitrotoluene + 2 NADH + 2 H+ <=> 4-Hydroxylamino-2,6-dinitrotoluene + 2 NAD+ + H2O (R08017, EC 1.-.-.-). Catalysed by N-ethylmaleimide reductase: nemA.
- Trinitrotoluene <=> 2-Hydroxylamino-4,6-dinitrotoluene. Trinitrotoluene + 2 NADH + 2 H+ <=> 2-Hydroxylamino-4,6-dinitrotoluene + 2 NAD+ + H2O (R08042, EC 1.-.-.-). Catalysed by N-ethylmaleimide reductase: nemA.
- Methanesulfonic acid <=> Sulfite. Methanesulfonic acid + Reduced FMN + Oxygen <=> FMN + Sulfite + H2O + Formaldehyde (R10206, EC 1.14.14.34, 1.14.14.5). Catalysed by FMN reductase: Cul210932_1324, azoR (Cul210932_1415).

Name of this pathway: Microbial metabolism in diverse environments - Corynebacterium ulcerans 210932
KEGG pathway cun01120
Class: Pathway map

Modules complete in this genome
- Pentose phosphate pathway (Pentose phosphate cycle) (M00004)
- Pentose phosphate pathway, oxidative phase, glucose-6P => ribulose-5P (M00006)
- Pentose phosphate pathway, non-oxidative phase, fructose-6P => ribose-5P (M00007)
- Phosphate acetyltransferase-acetate kinase pathway, acetyl-CoA => acetate (M00579)
- CAM (Crassulacean acid metabolism), dark (M00168)
